One subsystem of blankName (kaist-sbml/BtaSBML2964), a genome-scale metabolic model of Homo sapiens: 4054 reactions and 568 genes (part 2 of 19).

170. MAR06000
   acetoacetate [cytosol] + pyruvate [extracellular] <=> acetoacetate [extracellular] + pyruvate [cytosol]
   Genes: SLC16A8 or SLC16A6 or SLC16A7 or SLC16A3 or SLC16A1 or SLC16A4 or SLC16A5
   Evidence: PMID 12739169

171. MAR06002
   acetoacetate [cytosol] + formate [extracellular] <=> acetoacetate [extracellular] + formate [cytosol]
   Genes: SLC16A8 or SLC16A6 or SLC16A7 or SLC16A3 or SLC16A1 or SLC16A4 or SLC16A5
   Evidence: PMID 12739169

172. MAR06003
   acetoacetate [cytosol] + propanoate [extracellular] <=> acetoacetate [extracellular] + propanoate [cytosol]
   Genes: SLC16A8 or SLC16A6 or SLC16A7 or SLC16A3 or SLC16A1 or SLC16A4 or SLC16A5
   Evidence: PMID 12739169

173. MAR06004
   acetoacetate [extracellular] + L-lactate [cytosol] <=> acetoacetate [cytosol] + L-lactate [extracellular]
   Genes: SLC16A8 or SLC16A6 or SLC16A7 or SLC16A3 or SLC16A1 or SLC16A4 or SLC16A5
   Evidence: PMID 12739169

174. MAR06025
   acetoacetate [extracellular] + AKG [cytosol] <=> acetoacetate [cytosol] + AKG [extracellular]
   Genes: SLC16A8 or SLC16A6 or SLC16A7 or SLC16A3 or SLC16A1 or SLC16A4 or SLC16A5
   Evidence: PMID 12739169

175. MAR06046
   acetoacetate [cytosol] + butyrate [extracellular] <=> acetoacetate [extracellular] + butyrate [cytosol]
   Genes: SLC16A8 or SLC16A6 or SLC16A7 or SLC16A3 or SLC16A1 or SLC16A4 or SLC16A5
   Evidence: PMID 12739169

176. MAR00155
   butyrate [extracellular] <=> butyrate [cytosol]
   Genes: SLC27A6 or FABP3 or SLC27A1 or CD36 or SLC27A3 or FABP2 or FABP1 or FABP7 or FABP5 or SLC27A4 or FABP6 or FABP4 or FABP12 or FABP9

177. MAR06019
   butyrate [cytosol] + pyruvate [extracellular] <=> butyrate [extracellular] + pyruvate [cytosol]
   Genes: SLC16A8 or SLC16A6 or SLC16A7 or SLC16A3 or SLC16A1 or SLC16A4 or SLC16A5
   Evidence: PMID 12739169

178. MAR06027
   AKG [cytosol] + butyrate [extracellular] <=> AKG [extracellular] + butyrate [cytosol]
   Genes: SLC16A8 or SLC16A6 or SLC16A7 or SLC16A3 or SLC16A1 or SLC16A4 or SLC16A5
   Evidence: PMID 12739169

179. MAR06023
   AKG [cytosol] + formate [extracellular] <=> AKG [extracellular] + formate [cytosol]
   Genes: SLC16A8 or SLC16A6 or SLC16A7 or SLC16A3 or SLC16A1 or SLC16A4 or SLC16A5
   Evidence: PMID 12739169

180. MAR06024
   AKG [cytosol] + propanoate [extracellular] <=> AKG [extracellular] + propanoate [cytosol]
   Genes: SLC16A8 or SLC16A6 or SLC16A7 or SLC16A3 or SLC16A1 or SLC16A4 or SLC16A5
   Evidence: PMID 12739169

181. MAR06026
   AKG [cytosol] + L-lactate [extracellular] <=> AKG [extracellular] + L-lactate [cytosol]
   Genes: SLC16A8 or SLC16A6 or SLC16A7 or SLC16A3 or SLC16A1 or SLC16A4 or SLC16A5
   Evidence: PMID 12739169

182. MAR06028
   AKG [cytosol] + retinoate [extracellular] <=> AKG [extracellular] + retinoate [cytosol]
   Genes: SLC16A8 or SLC16A6 or SLC16A7 or SLC16A3 or SLC16A1 or SLC16A4 or SLC16A5
   Evidence: PMID 12739169

183. Transport of Kynurenic Acid
   AKG [cytosol] + 4-hydroxy-2-quinolinecarboxylic acid [extracellular] <=> 4-hydroxy-2-quinolinecarboxylic acid [cytosol] + AKG [extracellular]
   Genes: SLC22A8 or SLC22A6

184. Transport of Kynurenic Acid
   4-hydroxy-2-quinolinecarboxylic acid [extracellular] <=> 4-hydroxy-2-quinolinecarboxylic acid [cytosol]

185. Transport of 2-Oxoadipate by Alpha-Ketoglutarate Antiport, EC 3.1.1.4
   2-oxoadipate [cytosol] + AKG [extracellular] <=> AKG [cytosol] + 2-oxoadipate [extracellular]

186. MAR09623
   AKG [cytosol] + dehydroepiandrosterone sulfate [extracellular] => AKG [extracellular] + dehydroepiandrosterone sulfate [cytosol]
   Genes: SLC22A7 or SLC22A11

187. Transport of Homovanillate by Oat3
   AKG [extracellular] + homovanillate [cytosol] <=> AKG [cytosol] + homovanillate [extracellular]
   Genes: SLC22A8
   Evidence: PMID 11967025, 12679720, 21865262

188. MAR09624
   AKG [cytosol] + estrone 3-sulfate [extracellular] => AKG [extracellular] + estrone 3-sulfate [cytosol]
   Genes: SLC22A7 or SLC22A11

189. Transport of 3-Hydroxy-Glutarate, Extracellular, Antiport
   AKG [extracellular] + 3-Hydroxy-Glutarate [cytosol] <=> AKG [cytosol] + 3-Hydroxy-Glutarate [extracellular]
   Genes: SLC22A8

190. MAR08022
   AKG [cytosol] + L-2-aminoadipate [mitochondria] <=> AKG [mitochondria] + L-2-aminoadipate [cytosol]
   Genes: SLC25A21

191. MAR04237
   2-oxoadipate [cytosol] + AKG [mitochondria] <=> 2-oxoadipate [mitochondria] + AKG [cytosol]
   Genes: SLC25A21
   Evidence: PMID 14598172

192. MAR04851
   AKG [cytosol] + succinate [mitochondria] <=> AKG [mitochondria] + succinate [cytosol]
   Genes: SLC25A10
   Evidence: PMID 14598172, 17173541, 18406340, 10585886, 4424886, 4441366, 5099217, 8329439

193. MAR04852
   AKG [cytosol] + malate [mitochondria] <=> AKG [mitochondria] + malate [cytosol]
   Genes: SLC25A11
   Evidence: PMID 14598172, 17173541, 18406340, 10585886, 4424886, 4441366, 5099217, 8329439

194. MAR06286
   AKG [mitochondria] + citrate [cytosol] + H+ [cytosol] => AKG [cytosol] + citrate [mitochondria] + H+ [mitochondria]
   Genes: SLC25A1
   Evidence: PMID 14598172

195. MAR06330
   AKG [cytosol] + Pi [mitochondria] => AKG [mitochondria] + Pi [cytosol]
   Genes: SLC25A10
   Evidence: PMID 14598172, 10585886, 4424886, 4441366, 5099217, 8329439

196. MAR06289
   AKG [mitochondria] + H+ [cytosol] + isocitrate [cytosol] => AKG [cytosol] + H+ [mitochondria] + isocitrate [mitochondria]
   Genes: SLC25A1
   Evidence: PMID 14598172

197. MAR06391
   AKG [cytosol] + GSH [mitochondria] <=> AKG [mitochondria] + GSH [cytosol]
   Genes: SLC25A11
   Evidence: PMID 15845418

198. MAR06293
   AKG [mitochondria] + cis-aconitate [cytosol] + H+ [cytosol] => AKG [cytosol] + cis-aconitate [mitochondria] + H+ [mitochondria]
   Genes: SLC25A1
   Evidence: PMID 14598172

199. MAR00713
   AKG [cytosol] + isocitrate [peroxisome] => AKG [peroxisome] + isocitrate [cytosol]
   Genes: HIF1A
   Evidence: PMID 16919238, 14598172, 18406340, 8132483, 16919238, 17173541

200. MAR07797
   AKG [cytosol] <=> AKG [peroxisome]

201. MAR04972
   citrate [cytosol] + isocitrate [mitochondria] <=> citrate [mitochondria] + isocitrate [cytosol]
   Genes: SLC25A1
   Evidence: PMID 14598172

202. MAR04964
   citrate [mitochondria] + H+ [mitochondria] + malate [cytosol] => citrate [cytosol] + H+ [cytosol] + malate [mitochondria]
   Genes: SLC25A1
   Evidence: PMID 14598172, 18406340, 8132483, 16919238, 17173541

203. MAR04971
   citrate [mitochondria] + PEP [cytosol] <=> citrate [cytosol] + PEP [mitochondria]
   Genes: SLC25A1
   Evidence: PMID 14598172

204. MAR06276
   cis-aconitate [cytosol] + citrate [mitochondria] <=> cis-aconitate [mitochondria] + citrate [cytosol]
   Genes: SLC25A1
   Evidence: PMID 14598172

205. MAR06277
   cis-aconitate [cytosol] + isocitrate [mitochondria] <=> cis-aconitate [mitochondria] + isocitrate [cytosol]
   Genes: SLC25A1
   Evidence: PMID 14598172

206. MAR06298
   cis-aconitate [mitochondria] + PEP [cytosol] <=> cis-aconitate [cytosol] + PEP [mitochondria]
   Genes: SLC25A1
   Evidence: PMID 14598172

207. MAR06294
   cis-aconitate [cytosol] + H+ [cytosol] + succinate [mitochondria] => cis-aconitate [mitochondria] + H+ [mitochondria] + succinate [cytosol]
   Genes: SLC25A1
   Evidence: PMID 14598172

208. Mitochondrial Carrier (Mc) Tcdb:2.A.29.7.2
   AKG [cytosol] + cis-aconitate [mitochondria] <=> AKG [mitochondria] + cis-aconitate [cytosol]
   Genes: SLC25A1
   Evidence: PMID 14598172, 16919238, 17173541, 18406340, 8132483

209. Mitochondrial Carrier (Mc) Tcdb:2.A.29.7.2
   AKG [cytosol] + isocitrate [mitochondria] <=> AKG [mitochondria] + isocitrate [cytosol]
   Genes: SLC25A1
   Evidence: PMID 14598172, 16919238, 17173541, 18406340, 8132483

210. Mitochondrial Carrier (Mc) Tcdb:2.A.29.7.2
   AKG [cytosol] + citrate [mitochondria] <=> AKG [mitochondria] + citrate [cytosol]
   Genes: SLC25A1
   Evidence: PMID 14598172, 16919238, 17173541, 18406340, 8132483

211. MAR06287
   citrate [cytosol] + H+ [cytosol] + succinate [mitochondria] => citrate [mitochondria] + H+ [mitochondria] + succinate [cytosol]
   Genes: SLC25A1
   Evidence: PMID 14598172

212. MAR04957
   citrate [mitochondria] => citrate [cytosol]

213. MAR06288
   citrate [cytosol] + H+ [cytosol] + oxalate [mitochondria] => citrate [mitochondria] + H+ [mitochondria] + oxalate [cytosol]
   Genes: SLC25A1
   Evidence: PMID 14598172

214. Citrate Transport, Mitochondrial, EC 4.2.1.56
   citrate [cytosol] + malate [mitochondria] <=> citrate [mitochondria] + malate [cytosol]
   Genes: SLC25A1
   Evidence: PMID 14598172

215. Mitochondrial Carrier (Mc) Tcdb:2.A.29.7.2
   citrate [cytosol] + succinate [mitochondria] <=> citrate [mitochondria] + succinate [cytosol]
   Genes: SLC25A1
   Evidence: PMID 14598172, 16919238, 17173541, 18406340, 8132483

216. Mitochondrial Carrier (Mc) Tcdb:2.A.29.7.2
   citrate [mitochondria] + oxalate [cytosol] <=> citrate [cytosol] + oxalate [mitochondria]
   Genes: SLC25A1
   Evidence: PMID 14598172, 16919238, 17173541, 18406340, 8132483

217. MAR06292
   H+ [cytosol] + isocitrate [cytosol] + oxalate [mitochondria] => H+ [mitochondria] + isocitrate [mitochondria] + oxalate [cytosol]
   Genes: SLC25A1
   Evidence: PMID 14598172

218. MAR06297
   isocitrate [mitochondria] + PEP [cytosol] <=> isocitrate [cytosol] + PEP [mitochondria]
   Genes: SLC25A1
   Evidence: PMID 14598172

219. MAR06290
   H+ [cytosol] + isocitrate [cytosol] + succinate [mitochondria] => H+ [mitochondria] + isocitrate [mitochondria] + succinate [cytosol]
   Genes: SLC25A1
   Evidence: PMID 14598172

220. Mitochondrial Carrier (Mc) Tcdb:2.A.29.7.2
   isocitrate [mitochondria] + malate [cytosol] <=> isocitrate [cytosol] + malate [mitochondria]
   Genes: SLC25A1
   Evidence: PMID 14598172, 16919238, 17173541, 18406340, 8132483

221. MAR06291
   H+ [cytosol] + isocitrate [cytosol] + malate [mitochondria] => H+ [mitochondria] + isocitrate [mitochondria] + malate [cytosol]
   Genes: SLC25A1
   Evidence: PMID 14598172

222. Mitochondrial Carrier (Mc) Tcdb:2.A.29.7.2
   isocitrate [mitochondria] + succinate [cytosol] <=> isocitrate [cytosol] + succinate [mitochondria]
   Genes: SLC25A1
   Evidence: PMID 14598172, 16919238, 17173541, 18406340, 8132483

223. MAR06986
   isocitrate [cytosol] <=> isocitrate [peroxisome]

224. Mitochondrial Carrier (Mc) Tcdb:2.A.29.7.2
   isocitrate [mitochondria] + oxalate [cytosol] <=> isocitrate [cytosol] + oxalate [mitochondria]
   Genes: SLC25A1
   Evidence: PMID 14598172, 16919238, 17173541, 18406340, 8132483

225. Transport of Isocitrate
   isocitrate [extracellular] <=> isocitrate [cytosol]

226. MAR06296
   cis-aconitate [cytosol] + H+ [cytosol] + oxalate [mitochondria] => cis-aconitate [mitochondria] + H+ [mitochondria] + oxalate [cytosol]
   Genes: SLC25A1
   Evidence: PMID 14598172

227. Mitochondrial Carrier (Mc) Tcdb:2.A.29.7.2
   cis-aconitate [mitochondria] + succinate [cytosol] <=> cis-aconitate [cytosol] + succinate [mitochondria]
   Genes: SLC25A1
   Evidence: PMID 14598172, 16919238, 17173541, 18406340, 8132483

228. MAR06295
   cis-aconitate [cytosol] + H+ [cytosol] + malate [mitochondria] => cis-aconitate [mitochondria] + H+ [mitochondria] + malate [cytosol]
   Genes: SLC25A1
   Evidence: PMID 14598172

229. Mitochondrial Carrier (Mc) Tcdb:2.A.29.7.2
   cis-aconitate [mitochondria] + malate [cytosol] <=> cis-aconitate [cytosol] + malate [mitochondria]
   Genes: SLC25A1
   Evidence: PMID 14598172, 16919238, 17173541, 18406340, 8132483

230. Mitochondrial Carrier (Mc) Tcdb:2.A.29.7.2
   cis-aconitate [mitochondria] + oxalate [cytosol] <=> cis-aconitate [cytosol] + oxalate [mitochondria]
   Genes: SLC25A1
   Evidence: PMID 14598172, 16919238, 17173541, 18406340, 8132483

231. Transport of Cis-Aconitate, Extracellular
   cis-aconitate [cytosol] + 3 Na+ [cytosol] <=> 3 Na+ [extracellular] + cis-aconitate [extracellular]

232. MAR03949
   malate [mitochondria] + OAA [cytosol] => malate [cytosol] + OAA [mitochondria]

233. MAR04855
   fumarate [cytosol] + malate [mitochondria] <=> fumarate [mitochondria] + malate [cytosol]
   Genes: SLC25A11
   Evidence: PMID 14598172, 17173541, 18406340, 10585886, 4424886, 4441366, 5099217, 8329439

234. MAR04854
   fumarate [cytosol] + succinate [mitochondria] <=> fumarate [mitochondria] + succinate [cytosol]
   Genes: SLC25A10
   Evidence: PMID 14598172, 17173541, 18406340, 10585886, 4424886, 4441366, 5099217, 8329439

235. MAR06521
   fumarate [cytosol] + thiosulfate [mitochondria] <=> fumarate [mitochondria] + thiosulfate [cytosol]
   Genes: SLC25A10

236. MAR08741
   fumarate [cytosol] + sulfite [mitochondria] <=> fumarate [mitochondria] + sulfite [cytosol]
   Genes: SLC25A10

237. MAR08742
   fumarate [cytosol] + sulfate [mitochondria] <=> fumarate [mitochondria] + sulfate [cytosol]
   Genes: SLC25A10

238. MAR01913
   2 ATP [cytosol] + 2 H2O [cytosol] + sulfate [cytosol] => 2 ADP [cytosol] + 2 H+ [cytosol] + 2 Pi [cytosol] + sulfate [extracellular]
   Evidence: PMID 15297262

239. MAR01914
   HCO3- [cytosol] + sulfate [extracellular] => HCO3- [extracellular] + sulfate [cytosol]
   Genes: SLC26A3 or SLC26A8 or SLC26A1 or SLC26A7 or SLC26A2 or SLC26A9 or SLC26A11
   Evidence: PMID 12759755

240. MAR06069
   HCO3- [cytosol] + lithocholate [extracellular] + S-glutathionyl-2-4-dinitrobenzene [cytosol] <=> HCO3- [extracellular] + lithocholate [cytosol] + S-glutathionyl-2-4-dinitrobenzene [extracellular]
   Genes: SLCO1A2 and SLCO1B3
   Evidence: PMID 11076394, 11076396, 14579113

241. MAR06070
   HCO3- [cytosol] + lithocholate [extracellular] + S-glutathionyl-ethacrynic acid [cytosol] <=> HCO3- [extracellular] + lithocholate [cytosol] + S-glutathionyl-ethacrynic acid [extracellular]
   Genes: SLCO1A2 and SLCO1B3
   Evidence: PMID 11076394, 11076396, 14579113

242. MAR06072
   HCO3- [cytosol] + S-glutathionyl-2-4-dinitrobenzene [cytosol] + taurolithocholate [extracellular] <=> HCO3- [extracellular] + S-glutathionyl-2-4-dinitrobenzene [extracellular] + taurolithocholate [cytosol]
   Genes: SLCO1A2 and SLCO1B3
   Evidence: PMID 11076394, 11076396, 14579113

243. MAR06073
   HCO3- [cytosol] + S-glutathionyl-ethacrynic acid [cytosol] + taurolithocholate [extracellular] <=> HCO3- [extracellular] + S-glutathionyl-ethacrynic acid [extracellular] + taurolithocholate [cytosol]
   Genes: SLCO1A2 and SLCO1B3
   Evidence: PMID 11076394, 11076396, 14579113

244. MAR06075
   glycolithocholate [extracellular] + HCO3- [cytosol] + S-glutathionyl-2-4-dinitrobenzene [cytosol] <=> glycolithocholate [cytosol] + HCO3- [extracellular] + S-glutathionyl-2-4-dinitrobenzene [extracellular]
   Genes: SLCO1A2 and SLCO1B3
   Evidence: PMID 11076394, 11076396, 14579113

245. MAR06076
   glycolithocholate [extracellular] + HCO3- [cytosol] + S-glutathionyl-ethacrynic acid [cytosol] <=> glycolithocholate [cytosol] + HCO3- [extracellular] + S-glutathionyl-ethacrynic acid [extracellular]
   Genes: SLCO1A2 and SLCO1B3
   Evidence: PMID 11076394, 11076396, 14579113

246. MAR06078
   HCO3- [cytosol] + S-glutathionyl-2-4-dinitrobenzene [cytosol] + ursodeoxycholate [extracellular] <=> HCO3- [extracellular] + S-glutathionyl-2-4-dinitrobenzene [extracellular] + ursodeoxycholate [cytosol]
   Genes: SLCO1A2 and SLCO1B3
   Evidence: PMID 11076394, 11076396, 14579113

247. MAR06079
   HCO3- [cytosol] + S-glutathionyl-ethacrynic acid [cytosol] + ursodeoxycholate [extracellular] <=> HCO3- [extracellular] + S-glutathionyl-ethacrynic acid [extracellular] + ursodeoxycholate [cytosol]
   Genes: SLCO1A2 and SLCO1B3
   Evidence: PMID 11076394, 11076396, 14579113

248. MAR06081
   HCO3- [cytosol] + S-glutathionyl-2-4-dinitrobenzene [cytosol] + tauroursodeoxycholate [extracellular] <=> HCO3- [extracellular] + S-glutathionyl-2-4-dinitrobenzene [extracellular] + tauroursodeoxycholate [cytosol]
   Genes: SLCO1A2 and SLCO1B3
   Evidence: PMID 11076394, 11076396, 14579113

249. MAR06082
   HCO3- [cytosol] + S-glutathionyl-ethacrynic acid [cytosol] + tauroursodeoxycholate [extracellular] <=> HCO3- [extracellular] + S-glutathionyl-ethacrynic acid [extracellular] + tauroursodeoxycholate [cytosol]
   Genes: SLCO1A2 and SLCO1B3
   Evidence: PMID 11076394, 11076396, 14579113

250. MAR06084
   glycoursodeoxycholate [extracellular] + HCO3- [cytosol] + S-glutathionyl-2-4-dinitrobenzene [cytosol] <=> glycoursodeoxycholate [cytosol] + HCO3- [extracellular] + S-glutathionyl-2-4-dinitrobenzene [extracellular]
   Genes: SLCO1A2 and SLCO1B3
   Evidence: PMID 11076394, 11076396, 14579113

251. MAR06085
   glycoursodeoxycholate [extracellular] + HCO3- [cytosol] + S-glutathionyl-ethacrynic acid [cytosol] <=> glycoursodeoxycholate [cytosol] + HCO3- [extracellular] + S-glutathionyl-ethacrynic acid [extracellular]
   Genes: SLCO1A2 and SLCO1B3
   Evidence: PMID 11076394, 11076396, 14579113

252. MAR06087
   HCO3- [cytosol] + S-glutathionyl-2-4-dinitrobenzene [cytosol] + sulfoglycolithocholate [extracellular] <=> HCO3- [extracellular] + S-glutathionyl-2-4-dinitrobenzene [extracellular] + sulfoglycolithocholate [cytosol]
   Genes: SLCO1A2 and SLCO1B3
   Evidence: PMID 11076394, 11076396, 14579113

253. MAR06088
   HCO3- [cytosol] + S-glutathionyl-ethacrynic acid [cytosol] + sulfoglycolithocholate [extracellular] <=> HCO3- [extracellular] + S-glutathionyl-ethacrynic acid [extracellular] + sulfoglycolithocholate [cytosol]
   Genes: SLCO1A2 and SLCO1B3
   Evidence: PMID 11076394, 11076396, 14579113

254. MAR06090
   HCO3- [cytosol] + S-glutathionyl-2-4-dinitrobenzene [cytosol] + sulfotaurolithocholate [extracellular] <=> HCO3- [extracellular] + S-glutathionyl-2-4-dinitrobenzene [extracellular] + sulfotaurolithocholate [cytosol]
   Genes: SLCO1A2 and SLCO1B3
   Evidence: PMID 11076394, 11076396, 14579113

255. MAR06091
   HCO3- [cytosol] + S-glutathionyl-ethacrynic acid [cytosol] + sulfotaurolithocholate [extracellular] <=> HCO3- [extracellular] + S-glutathionyl-ethacrynic acid [extracellular] + sulfotaurolithocholate [cytosol]
   Genes: SLCO1A2 and SLCO1B3
   Evidence: PMID 11076394, 11076396, 14579113

256. MAR06093
   HCO3- [cytosol] + S-glutathionyl-2-4-dinitrobenzene [cytosol] + sulfochenodeoxycholate [extracellular] <=> HCO3- [extracellular] + S-glutathionyl-2-4-dinitrobenzene [extracellular] + sulfochenodeoxycholate [cytosol]
   Genes: SLCO1A2 and SLCO1B3
   Evidence: PMID 11076394, 11076396, 14579113

257. MAR06094
   HCO3- [cytosol] + S-glutathionyl-ethacrynic acid [cytosol] + sulfochenodeoxycholate [extracellular] <=> HCO3- [extracellular] + S-glutathionyl-ethacrynic acid [extracellular] + sulfochenodeoxycholate [cytosol]
   Genes: SLCO1A2 and SLCO1B3
   Evidence: PMID 11076394, 11076396, 14579113

258. MAR06111
   glutathionyl-leukotriene C4 [cytosol] + HCO3- [cytosol] + thyroxine [extracellular] <=> glutathionyl-leukotriene C4 [extracellular] + HCO3- [extracellular] + thyroxine [cytosol]
   Genes: SLCO1A2 and SLCO1B3
   Evidence: PMID 14579113, 11076396

259. MAR06114
   glutathionyl-leukotriene C4 [cytosol] + HCO3- [cytosol] + triiodothyronine [extracellular] <=> glutathionyl-leukotriene C4 [extracellular] + HCO3- [extracellular] + triiodothyronine [cytosol]
   Genes: SLCO1A2 and SLCO1B3
   Evidence: PMID 14579113, 11076396

260. MAR06117
   glutathionyl-leukotriene C4 [cytosol] + HCO3- [cytosol] + reverse triiodthyronine [extracellular] <=> glutathionyl-leukotriene C4 [extracellular] + HCO3- [extracellular] + reverse triiodthyronine [cytosol]
   Genes: SLCO1A2 and SLCO1B3
   Evidence: PMID 14579113, 11076396

261. MAR06120
   glutathionyl-leukotriene C4 [cytosol] + HCO3- [cytosol] + prostaglandin E2 [extracellular] <=> glutathionyl-leukotriene C4 [extracellular] + HCO3- [extracellular] + prostaglandin E2 [cytosol]
   Genes: SLCO1A2 and SLCO1B3
   Evidence: PMID 14579113, 11076396

262. MAR06112
   HCO3- [cytosol] + S-glutathionyl-2-4-dinitrobenzene [cytosol] + thyroxine [extracellular] <=> HCO3- [extracellular] + S-glutathionyl-2-4-dinitrobenzene [extracellular] + thyroxine [cytosol]
   Genes: SLCO1A2 and SLCO1B3
   Evidence: PMID 14579113, 11076396

263. MAR06113
   HCO3- [cytosol] + S-glutathionyl-ethacrynic acid [cytosol] + thyroxine [extracellular] <=> HCO3- [extracellular] + S-glutathionyl-ethacrynic acid [extracellular] + thyroxine [cytosol]
   Genes: SLCO1A2 and SLCO1B3
   Evidence: PMID 14579113, 11076396

264. MAR06115
   HCO3- [cytosol] + S-glutathionyl-2-4-dinitrobenzene [cytosol] + triiodothyronine [extracellular] <=> HCO3- [extracellular] + S-glutathionyl-2-4-dinitrobenzene [extracellular] + triiodothyronine [cytosol]
   Genes: SLCO1A2 and SLCO1B3
   Evidence: PMID 14579113, 11076396

265. MAR06116
   HCO3- [cytosol] + S-glutathionyl-ethacrynic acid [cytosol] + triiodothyronine [extracellular] <=> HCO3- [extracellular] + S-glutathionyl-ethacrynic acid [extracellular] + triiodothyronine [cytosol]
   Genes: SLCO1A2 and SLCO1B3
   Evidence: PMID 14579113, 11076396

266. MAR06118
   HCO3- [cytosol] + reverse triiodthyronine [extracellular] + S-glutathionyl-2-4-dinitrobenzene [cytosol] <=> HCO3- [extracellular] + reverse triiodthyronine [cytosol] + S-glutathionyl-2-4-dinitrobenzene [extracellular]
   Genes: SLCO1A2 and SLCO1B3
   Evidence: PMID 14579113, 11076396

267. MAR06119
   HCO3- [cytosol] + reverse triiodthyronine [extracellular] + S-glutathionyl-ethacrynic acid [cytosol] <=> HCO3- [extracellular] + reverse triiodthyronine [cytosol] + S-glutathionyl-ethacrynic acid [extracellular]
   Genes: SLCO1A2 and SLCO1B3
   Evidence: PMID 14579113, 11076396

268. MAR06121
   HCO3- [cytosol] + prostaglandin E2 [extracellular] + S-glutathionyl-2-4-dinitrobenzene [cytosol] <=> HCO3- [extracellular] + prostaglandin E2 [cytosol] + S-glutathionyl-2-4-dinitrobenzene [extracellular]
   Genes: SLCO1A2 and SLCO1B3
   Evidence: PMID 14579113, 11076396

269. MAR06122
   HCO3- [cytosol] + prostaglandin E2 [extracellular] + S-glutathionyl-ethacrynic acid [cytosol] <=> HCO3- [extracellular] + prostaglandin E2 [cytosol] + S-glutathionyl-ethacrynic acid [extracellular]
   Genes: SLCO1A2 and SLCO1B3
   Evidence: PMID 14579113, 11076396

270. MAR06219
   GSH [cytosol] + HCO3- [cytosol] + LTD4 [extracellular] <=> GSH [extracellular] + HCO3- [extracellular] + LTD4 [cytosol]
   Genes: SLCO2A1
   Evidence: PMID 11076394, 11076396, 14579113

271. MAR06220
   20-hydroxy-arachidonate [cytosol] + GSH [extracellular] + HCO3- [extracellular] <=> 20-hydroxy-arachidonate [extracellular] + GSH [cytosol] + HCO3- [cytosol]
   Genes: SLCO2A1
   Evidence: PMID 11076394, 11076396, 14579113

272. MAR06252
   20-hydroxy-arachidonate [cytosol] <=> 20-hydroxy-arachidonate [extracellular]
   Evidence: PMID 12883891, 12856180, 11023036, 1554704, 18021224, 4553030, 793184, 8725559, 8781017, 12739169

273. MAR08771
   ATP [cytosol] + GSH [cytosol] + H2O [cytosol] => ADP [cytosol] + GSH [mitochondria] + H+ [cytosol] + Pi [cytosol]

274. MAR05442
   ATP [cytosol] + GSH [cytosol] + H2O [cytosol] => ADP [cytosol] + GSH [extracellular] + H+ [cytosol] + Pi [cytosol]
   Genes: ABCC5

275. MAR06221
   GSH [cytosol] + HCO3- [cytosol] + leukotriene A4 [extracellular] <=> GSH [extracellular] + HCO3- [extracellular] + leukotriene A4 [cytosol]
   Genes: SLCO2A1
   Evidence: PMID 11076394, 11076396, 14579113

276. MAR06222
   GSH [cytosol] + HCO3- [cytosol] + leukotriene B4 [extracellular] <=> GSH [extracellular] + HCO3- [extracellular] + leukotriene B4 [cytosol]
   Genes: SLCO2A1
   Evidence: PMID 11076394, 11076396, 14579113

277. MAR06223
   GSH [cytosol] + HCO3- [cytosol] + leukotriene F4 [extracellular] <=> GSH [extracellular] + HCO3- [extracellular] + leukotriene F4 [cytosol]
   Genes: SLCO2A1
   Evidence: PMID 11076394, 11076396, 14579113

278. MAR06224
   GSH [cytosol] + HCO3- [cytosol] + prostaglandin A1 [extracellular] <=> GSH [extracellular] + HCO3- [extracellular] + prostaglandin A1 [cytosol]
   Genes: SLCO2A1
   Evidence: PMID 11076394, 11076396, 14579113

279. MAR06225
   GSH [cytosol] + HCO3- [cytosol] + prostaglandin A2 [extracellular] <=> GSH [extracellular] + HCO3- [extracellular] + prostaglandin A2 [cytosol]
   Genes: SLCO2A1
   Evidence: PMID 11076394, 11076396, 14579113

280. MAR06226
   GSH [cytosol] + HCO3- [cytosol] + prostaglandin B1 [extracellular] <=> GSH [extracellular] + HCO3- [extracellular] + prostaglandin B1 [cytosol]
   Genes: SLCO2A1
   Evidence: PMID 11076394, 11076396, 14579113

281. MAR06227
   GSH [cytosol] + HCO3- [cytosol] + prostaglandin B2 [extracellular] <=> GSH [extracellular] + HCO3- [extracellular] + prostaglandin B2 [cytosol]
   Genes: SLCO2A1
   Evidence: PMID 11076394, 11076396, 14579113

282. MAR06228
   GSH [cytosol] + HCO3- [cytosol] + prostaglandin C1 [extracellular] <=> GSH [extracellular] + HCO3- [extracellular] + prostaglandin C1 [cytosol]
   Genes: SLCO2A1
   Evidence: PMID 11076394, 11076396, 14579113

283. MAR06229
   GSH [cytosol] + HCO3- [cytosol] + prostaglandin C2 [extracellular] <=> GSH [extracellular] + HCO3- [extracellular] + prostaglandin C2 [cytosol]
   Genes: SLCO2A1
   Evidence: PMID 11076394, 11076396, 14579113

284. MAR06230
   GSH [cytosol] + HCO3- [cytosol] + prostaglandin D1 [extracellular] <=> GSH [extracellular] + HCO3- [extracellular] + prostaglandin D1 [cytosol]
   Genes: SLCO2A1
   Evidence: PMID 11076394, 11076396, 14579113

285. MAR06231
   GSH [cytosol] + HCO3- [cytosol] + prostaglandin D2 [extracellular] <=> GSH [extracellular] + HCO3- [extracellular] + prostaglandin D2 [cytosol]
   Genes: SLCO2A1
   Evidence: PMID 11076394, 11076396, 14579113

286. MAR06232
   GSH [cytosol] + HCO3- [cytosol] + prostaglandin D3 [extracellular] <=> GSH [extracellular] + HCO3- [extracellular] + prostaglandin D3 [cytosol]
   Genes: SLCO2A1
   Evidence: PMID 11076394, 11076396, 14579113

287. MAR06233
   GSH [cytosol] + HCO3- [cytosol] + prostaglandin E1 [extracellular] <=> GSH [extracellular] + HCO3- [extracellular] + prostaglandin E1 [cytosol]
   Genes: SLCO2A1
   Evidence: PMID 11076394, 11076396, 14579113

288. MAR06234
   GSH [cytosol] + HCO3- [cytosol] + prostaglandin E3 [extracellular] <=> GSH [extracellular] + HCO3- [extracellular] + prostaglandin E3 [cytosol]
   Genes: SLCO2A1
   Evidence: PMID 11076394, 11076396, 14579113

289. MAR06235
   GSH [cytosol] + HCO3- [cytosol] + prostaglandin F1alpha [extracellular] <=> GSH [extracellular] + HCO3- [extracellular] + prostaglandin F1alpha [cytosol]
   Genes: SLCO2A1
   Evidence: PMID 11076394, 11076396, 14579113

290. MAR06236
   GSH [cytosol] + HCO3- [cytosol] + prostaglandin F2alpha [extracellular] <=> GSH [extracellular] + HCO3- [extracellular] + prostaglandin F2alpha [cytosol]
   Genes: SLCO2A1
   Evidence: PMID 11076394, 11076396, 14579113

291. MAR06237
   GSH [cytosol] + HCO3- [cytosol] + prostaglandin F2beta [extracellular] <=> GSH [extracellular] + HCO3- [extracellular] + prostaglandin F2beta [cytosol]
   Genes: SLCO2A1
   Evidence: PMID 11076394, 11076396, 14579113

292. MAR06238
   GSH [cytosol] + HCO3- [cytosol] + prostaglandin G2 [extracellular] <=> GSH [extracellular] + HCO3- [extracellular] + prostaglandin G2 [cytosol]
   Genes: SLCO2A1
   Evidence: PMID 11076394, 11076396, 14579113

293. MAR06239
   GSH [cytosol] + HCO3- [cytosol] + prostaglandin H2 [extracellular] <=> GSH [extracellular] + HCO3- [extracellular] + prostaglandin H2 [cytosol]
   Genes: SLCO2A1
   Evidence: PMID 11076394, 11076396, 14579113

294. MAR06240
   GSH [cytosol] + HCO3- [cytosol] + prostaglandin I2 [extracellular] <=> GSH [extracellular] + HCO3- [extracellular] + prostaglandin I2 [cytosol]
   Genes: SLCO2A1
   Evidence: PMID 11076394, 11076396, 14579113

295. Resistance-Nodulation-Cell Division (Rnd) Tcdb:2.A.60.1.2
   GSH [cytosol] + HCO3- [cytosol] + 10-HETE [extracellular] <=> 10-HETE [cytosol] + GSH [extracellular] + HCO3- [extracellular]
   Genes: SLCO2A1
   Evidence: PMID 11076394, 11076396, 14579113

296. Organic Anion Transporter 5 Utilized Transport
   10-HETE [extracellular] <=> 10-HETE [cytosol]
   Genes: SLC22A10 [LOC522784]
   Evidence: PMID 11023036, 12739169, 12856180, 12883891, 1554704, 18021224, 4553030, 793184, 8725559, 8781017

297. Transport of W-Hydroxyl Arachidonic Acid, Active Transport
   10-HETE [cytosol] + ATP [cytosol] + H2O [cytosol] => ADP [cytosol] + H+ [cytosol] + Pi [cytosol] + 10-HETE [extracellular]
   Evidence: PMID 24653705, 9831619, 5555776, 23104810

298. Transport of W-Hydroxyl Arachidonic Acid, Diffusion
   10-HETE [cytosol] <=> 10-HETE [extracellular]

299. Transport of Phosphoenolpyruvate, EC 1.5.1.2
   HCO3- [extracellular] + PEP [cytosol] <=> HCO3- [cytosol] + PEP [extracellular]

300. MAR01878
   HCO3- [cytosol] + taurocholate [extracellular] => HCO3- [extracellular] + taurocholate [cytosol]
   Genes: SLCO1A2 or SLCO4A1 or SLCO1B3

301. Folate Transport by OATP
   folate [extracellular] + HCO3- [cytosol] <=> folate [cytosol] + HCO3- [extracellular]
   Genes: SLCO1A2

302. Folate Transport by Oats
   folate [extracellular] + sulfate [cytosol] <=> folate [cytosol] + sulfate [extracellular]
   Genes: SLC22A7 or SLC22A8 or SLC22A11

303. MAR04946
   2 HCO3- [cytosol] + sulfate [extracellular] => 2 HCO3- [extracellular] + sulfate [cytosol]
   Genes: SLC26A3 or SLC26A8 or SLC26A1 or SLC26A7 or SLC26A2 or SLC26A9 or SLC26A11
   Evidence: PMID 12759755

304. Transport of Deoxycholate, Antiport with Bicarbonate
   3alpha,12alpha-dihydroxy-5beta-cholanate [cytosol] + HCO3- [extracellular] <=> HCO3- [cytosol] + 3alpha,12alpha-dihydroxy-5beta-cholanate [extracellular]
   Evidence: PMID 9334206

305. MAR05432
   HCO3- [cytosol] + Na+ [cytosol] => HCO3- [extracellular] + Na+ [extracellular]
   Genes: SLC4A7

306. Transport of Taurodeoxycholate, Antiport with Bicarbonate
   HCO3- [extracellular] + taurodeoxycholate [cytosol] <=> HCO3- [cytosol] + taurodeoxycholate [extracellular]
   Evidence: PMID 9334206

307. MAR05448
   HCO3- [cytosol] + 2 Na+ [cytosol] => HCO3- [extracellular] + 2 Na+ [extracellular]
   Genes: SLC4A4 or SLC4A5
   Evidence: PMID 14722772

308. Transport of 5Beta-Cholestane-3Alpha, 7Alpha, 12Alpha, 24S, 25-Pentol, Atiport with Bicarbonate
   HCO3- [extracellular] + 5beta-cholestane-3alpha,7alpha,12alpha,24s,25-pentol [cytosol] <=> HCO3- [cytosol] + 5beta-cholestane-3alpha,7alpha,12alpha,24s,25-pentol [extracellular]
   Evidence: PMID 9334206

309. MAR06096
   HCO3- [cytosol] + thyroxine [extracellular] => HCO3- [extracellular] + thyroxine [cytosol]
   Genes: SLCO1A2 or SLCO4A1 or SLCO1C1

310. Malonate Transport, Antiport with Bicarbonate
   HCO3- [extracellular] + malonate [cytosol] <=> HCO3- [cytosol] + malonate [extracellular]
   Evidence: PMID 3627105

311. MAR06098
   HCO3- [cytosol] + triiodothyronine [extracellular] => HCO3- [extracellular] + triiodothyronine [cytosol]
   Genes: SLCO1A2 or SLCO4A1 or SLCO1B3 or SLCO1C1

312. 12-Dehydrocholic acid transport via bicarbonate countertransport
   HCO3- [cytosol] + 12-Dehydrocholic acid; 12-Oxodeoxycholic acid; 12oxo-3alpha,7alpha-Dihydroxy-5beta-cholan-24-oic acid [extracellular] <=> HCO3- [extracellular] + 12-Dehydrocholic acid; 12-Oxodeoxycholic acid; 12oxo-3alpha,7alpha-Dihydroxy-5beta-cholan-24-oic acid [cytosol]
   Genes: SLCO1B3 or SLC51A or SLC51B
   Evidence: PMID 25210150, 26579438

313. 12-Dehydrocholic acid ABC bile acid transporter
   ATP [cytosol] + H2O [cytosol] + 12-Dehydrocholic acid; 12-Oxodeoxycholic acid; 12oxo-3alpha,7alpha-Dihydroxy-5beta-cholan-24-oic acid [cytosol] => ADP [cytosol] + H+ [cytosol] + Pi [cytosol] + 12-Dehydrocholic acid; 12-Oxodeoxycholic acid; 12oxo-3alpha,7alpha-Dihydroxy-5beta-cholan-24-oic acid [extracellular]
   Genes: ABCC2 or ABCB11 or ABCC3 or ABCC4 [LOC515333]
   Evidence: PMID 25210150, 26579438, 23506869

314. 12-Dehydrocholic acid transport via sodium cotransport
   2 Na+ [extracellular] + 12-Dehydrocholic acid; 12-Oxodeoxycholic acid; 12oxo-3alpha,7alpha-Dihydroxy-5beta-cholan-24-oic acid [extracellular] => 2 Na+ [cytosol] + 12-Dehydrocholic acid; 12-Oxodeoxycholic acid; 12oxo-3alpha,7alpha-Dihydroxy-5beta-cholan-24-oic acid [cytosol]
   Genes: SLC10A1 or SLC10A2
   Evidence: PMID 25210150, 26579438

315. 3-Dehydrochenodeoxycholic acid transport via bicarbonate countertransport
   HCO3- [cytosol] + 3-Dehydrochenodeoxychollyc acid; 7oxo-3alpha-hydroxy-5beta-cholan-24-oic acid [extracellular] <=> HCO3- [extracellular] + 3-Dehydrochenodeoxychollyc acid; 7oxo-3alpha-hydroxy-5beta-cholan-24-oic acid [cytosol]
   Genes: SLCO1B3 or SLC51A or SLC51B
   Evidence: PMID 25210150, 26579438

316. 3-Dehydrocholic acid  transport via bicarbonate countertransport
   HCO3- [cytosol] + 3-Dehydrocholic acid; 3oxo-7alpha,12alpha-Dihydroxy-5beta-cholan-24-oic acid [extracellular] <=> HCO3- [extracellular] + 3-Dehydrocholic acid; 3oxo-7alpha,12alpha-Dihydroxy-5beta-cholan-24-oic acid [cytosol]
   Genes: SLCO1B3 or SLC51A or SLC51B
   Evidence: PMID 25210150, 26579438

317. 3-dehydro-deoxycholic acid transport via bicarbonate countertransport
   HCO3- [cytosol] + 3-dehydro-Deoxycholate [extracellular] <=> HCO3- [extracellular] + 3-dehydro-Deoxycholate [cytosol]
   Genes: SLCO1B3 or SLC51A or SLC51B
   Evidence: PMID 25210150, 26579438

318. 3-dehydro-lithocholic acid transport via bicarbonate countertransport
   HCO3- [cytosol] + 3-dehydro-Lithocholate [extracellular] <=> HCO3- [extracellular] + 3-dehydro-Lithocholate [cytosol]
   Genes: SLCO1B3 or SLC51A or SLC51B
   Evidence: PMID 25210150, 26579438

319. 7-Dehydrochenodeoxycholic acid transport via bicarbonate countertransport
   HCO3- [cytosol] + 7-Dehydrochenodeoxycholic acid; 7oxo-3alpha-hydroxy-5beta-cholan-24-oic acid [extracellular] <=> HCO3- [extracellular] + 7-Dehydrochenodeoxycholic acid; 7oxo-3alpha-hydroxy-5beta-cholan-24-oic acid [cytosol]
   Genes: SLCO1B3 or SLC51A or SLC51B
   Evidence: PMID 25210150, 26579438

320. 7-Dehydrocholic acid transport via bicarbonate countertransport
   HCO3- [cytosol] + 7-Dehydrocholic acid; 7-Oxodeoxycholic acid; 7oxo-3alpha,12alpha-Dihydroxy-5beta-cholan-24-oic acid [extracellular] <=> HCO3- [extracellular] + 7-Dehydrocholic acid; 7-Oxodeoxycholic acid; 7oxo-3alpha,12alpha-Dihydroxy-5beta-cholan-24-oic acid [cytosol]
   Genes: SLCO1B3 or SLC51A or SLC51B
   Evidence: PMID 25210150, 26579438

321. Cholic acid 3-sulfate transport via bicarbonate countertransport
   HCO3- [cytosol] + Cholic acid 3-sulfate [extracellular] <=> HCO3- [extracellular] + Cholic acid 3-sulfate [cytosol]
   Genes: SLCO1B3
   Evidence: PMID 19131563

322. Chenodeoxycholic acid 3-sulfate transport via bicarbonate countertransport
   HCO3- [cytosol] + sulfochenodeoxycholate [extracellular] <=> HCO3- [extracellular] + sulfochenodeoxycholate [cytosol]
   Genes: SLCO1B3
   Evidence: PMID 19131563

323. Coprostanol transport via bicarbonate countertransport
   HCO3- [cytosol] + Coprostanol [extracellular] <=> HCO3- [extracellular] + Coprostanol [cytosol]
   Genes: SLCO1B3 or SLC51A or SLC51B
   Evidence: PMID 25210150, 26579438

324. Deoxycholic acid 3-sulfate transport via bicarbonate countertransport
   HCO3- [cytosol] + Deoxycholic acid 3-sulfate [extracellular] <=> HCO3- [extracellular] + Deoxycholic acid 3-sulfate [cytosol]
   Genes: SLCO1B3
   Evidence: PMID 19131563

325. Glycocholic acid 3-sulfate transport via bicarbonate countertransport
   HCO3- [cytosol] + Glycocholic acid 3-sulfate [extracellular] <=> HCO3- [extracellular] + Glycocholic acid 3-sulfate [cytosol]
   Genes: SLCO1B3
   Evidence: PMID 19131563

326. Glycochenodeoxycholic acid 3-sulfate via bicarbonate countertransport
   HCO3- [cytosol] + Glycochenodeoxycholic acid 3-sulfate [extracellular] <=> HCO3- [extracellular] + Glycochenodeoxycholic acid 3-sulfate [cytosol]
   Genes: SLCO1B3
   Evidence: PMID 19131563

327. Glycodeoxycholic acid 3-sulfate via bicarbonate countertransport
   HCO3- [cytosol] + Glycodeoxycholic acid 3-sulfate [extracellular] <=> HCO3- [extracellular] + Glycodeoxycholic acid 3-sulfate [cytosol]
   Genes: SLCO1B3
   Evidence: PMID 19131563

328. Glycoursodeoxycholic acid 3-sulfate via bicarbonate countertransport
   HCO3- [cytosol] + Glycoursodeoxycholic acid 3-sulfate [extracellular] <=> HCO3- [extracellular] + Glycoursodeoxycholic acid 3-sulfate [cytosol]
   Genes: SLCO1B3
   Evidence: PMID 19131563

329. hyocholic acid transport via bicarbonate countertransport
   HCO3- [cytosol] + Hyocholic acid; gamma-Muricholate [extracellular] <=> HCO3- [extracellular] + Hyocholic acid; gamma-Muricholate [cytosol]
   Genes: SLCO1B3 or SLC51A or SLC51B
   Evidence: PMID 25210150, 26579438

330. Isochenodeoxycholic acid transport via bicarbonate countertransport
   HCO3- [cytosol] + Isochenodeoxycholic acid; 3beta,7alpha-Dihydroxy-5beta-cholanic acid [extracellular] <=> HCO3- [extracellular] + Isochenodeoxycholic acid; 3beta,7alpha-Dihydroxy-5beta-cholanic acid [cytosol]
   Genes: SLCO1B3 or SLC51A or SLC51B
   Evidence: PMID 25210150, 26579438

Subsystem: Transport reactions